One subsystem of Glycine_max_SEED_model (dengxiao01/model_contorl), a genome-scale metabolic model of Glycine max: 24 reactions and 36 genes.
The model file names no subsystems; reactions are grouped by the subsystem or pathway that their identifiers have in BiGG, VMH, KEGG or MetaCyc, so a group may be only a fragment of its pathway.

reaction | equation | compartment | EC | gene rule | PMID
Isopentenyl-diphosphate delta3-delta2-isomerase | Isopentenyldiphosphate <-> DMAPP | mitochondria_0 | 5.3.3.2 | Glyma.09G250200.1 or Glyma.18G242300.1 | -
Dimethylallyl-diphosphate:isopentenyl-diphosphate | Isopentenyldiphosphate + DMAPP -> PPi + H+ + Geranyldiphosphate | mitochondria_0 | 2.5.1.1 | Glyma.05G100400.1 or Glyma.17G166000.1 or Glyma.15G121400.1 or Glyma.09G015600.1 | -
trans trans Farnesyl diphosphate isopentenyl diphosphate farnesyltranstransferase m0 | Isopentenyldiphosphate + Farnesyldiphosphate -> PPi + H+ + Geranylgeranyl diphosphate | mitochondria_0 | 2.5.1.29 | (Glyma.08G093400.1 or Glyma.19G144800.1 or Glyma.11G063900.1 or Glyma.02G059000.1 or Glyma.16G141700.1) or (Glyma.15G243100.1 or Glyma.05G100400.1 or Glyma.13G262200.1 or Glyma.17G166000.1) or (Glyma.19G144800.1 or Glyma.11G063900.1 or Glyma.02G059000.1 or Glyma.16G141700.1) | -
trans trans Farnesyl diphosphate isopentenyl diphosphate farnesyltranstransferase r0 | Isopentenyldiphosphate + Farnesyldiphosphate -> PPi + H+ + Geranylgeranyl diphosphate | endoplasmic_Reticulum_0 | 2.5.1.29 | (Glyma.08G093400.1 or Glyma.19G144800.1 or Glyma.11G063900.1 or Glyma.02G059000.1 or Glyma.16G141700.1) or (Glyma.15G243100.1 or Glyma.05G100400.1 or Glyma.13G262200.1 or Glyma.17G166000.1) or (Glyma.19G144800.1 or Glyma.11G063900.1 or Glyma.02G059000.1 or Glyma.16G141700.1) | -
Mevalonate NADP plus oxidoreductase CoA acylating | 2 NADPH + 2 H+ + HMG-CoA -> 2 NADP + CoA + Mevalonic acid | cytosol_0 | 1.1.1.34 | Glyma.01G156700.1 or Glyma.16G113000.1 or Glyma.11G088000.1 or Glyma.02G273100.1 or Glyma.20G058000.1 or Glyma.09G196000.1 or Glyma.14G045900.1 | -
ATP:(R)-mevalonate 5-phosphotransferase | ATP + Mevalonic acid -> ADP + H+ + 5-phosphomevalonate | cytosol_0 | 2.7.1.36 | Glyma.19G236200.1 or Glyma.03G239000.1 | -
ATP:(R)-5-phosphomevalonate phosphotransferase | ATP + H+ + 5-phosphomevalonate <-> ADP + 5-diphosphomevalonate | cytosol_0 | 2.7.4.2 | Glyma.06G127200.1 or Glyma.04G237000.1 | -
ATP R 5 diphosphomevalonate carboxy lyase adding ATP isopentenyl diphosphate forming | ATP + 5-diphosphomevalonate -> ADP + Phosphate + CO2 + Isopentenyldiphosphate | cytosol_0 | 4.1.1.33 | Glyma.20G109900.1 or Glyma.10G279800.1 | -
Isopentenyl-diphosphate delta3-delta2-isomerase | Isopentenyldiphosphate <-> DMAPP | cytosol_0 | 5.3.3.2 | Glyma.09G250200.1 or Glyma.18G242300.1 | -
Dimethylallyl-diphosphate:isopentenyl-diphosphate | Isopentenyldiphosphate + DMAPP -> PPi + H+ + Geranyldiphosphate | cytosol_0 | 2.5.1.1 | Glyma.05G100400.1 or Glyma.17G166000.1 or Glyma.15G121400.1 or Glyma.09G015600.1 | -
Geranyl-diphosphate:isopentenyl-diphosphate geranyltrans-transferase | Isopentenyldiphosphate + Geranyldiphosphate -> PPi + H+ + Farnesyldiphosphate | cytosol_0 | 2.5.1.10 | Glyma.15G121400.1 or Glyma.09G015600.1 | -
Mevalonate NADP plus oxidoreductase CoA acylating r0 | 2 NADPH + 2 H+ + HMG-CoA -> 2 NADP + CoA + Mevalonic acid | endoplasmic_Reticulum_0 | 1.1.1.34 | Glyma.01G156700.1 or Glyma.16G113000.1 or Glyma.11G088000.1 or Glyma.02G273100.1 or Glyma.20G058000.1 or Glyma.09G196000.1 or Glyma.14G045900.1 | -
ATP:(R)-5-phosphomevalonate phosphotransferase | ATP + H+ + 5-phosphomevalonate <-> ADP + 5-diphosphomevalonate | peroxisome_0 | 2.7.4.2 | Glyma.06G127200.1 or Glyma.04G237000.1 | -
ATP R 5 diphosphomevalonate carboxy lyase adding ATP isopentenyl diphosphate forming x0 | ATP + 5-diphosphomevalonate -> ADP + Phosphate + CO2 + Isopentenyldiphosphate | peroxisome_0 | 4.1.1.33 | Glyma.20G109900.1 or Glyma.10G279800.1 | -
CTP: 2-C-Methyl-D-erythritol 4-phosphate cytidylyltransferase | CTP + 2-C-methyl-D-erythritol4-phosphate <-> PPi + 4--cytidine5-diphospho-2-C-methyl-D-erythritol | stroma_0 | 2.7.7.60 | unknown gene | -
ATP 4 Cytidine 5 diphospho 2 C methyl D erythritol 2 phosphotransferase d0 | ATP + 4--cytidine5-diphospho-2-C-methyl-D-erythritol -> ADP + H+ + 2-phospho-4--cytidine5-diphospho-2-C-methyl-D-erythritol | stroma_0 | 2.7.1.148 | Glyma.20G046800.1 or Glyma.13G072700.1 | -
2 Phospho 4 cytidine 5 diphospho 2 C methyl D erythritol CMP lyase cyclizing d0 | 2-phospho-4--cytidine5-diphospho-2-C-methyl-D-erythritol -> CMP + 2-C-methyl-D-erythritol2-4-cyclodiphosphate | stroma_0 | 4.6.1.12 | Glyma.11G021400.1 | -
1-Deoxy-D-xylulose-5-phosphate isomeroreductase | NADP + 2-C-methyl-D-erythritol4-phosphate <-> NADPH + H+ + 1-deoxy-D-xylulose5-phosphate | stroma_0 | 1.1.1.267 | Glyma.07G263400.1 or Glyma.17G010400.1 or Glyma.16G089000.1 or Glyma.05G037500.1 or Glyma.17G089600.1 | -
isopentenyl-diphosphate:NAD(P)+ oxidoreductase | NADPH + H+ + 1-Hydroxy-2-methyl-2-butenyl 4-diphosphate -> H2O + NADP + Isopentenyldiphosphate | stroma_0 | 1.17.1.2 | Glyma.11G120900.1 or Glyma.12G046000.1 | -
Isopentenyl-diphosphate delta3-delta2-isomerase | Isopentenyldiphosphate <-> DMAPP | stroma_0 | 5.3.3.2 | Glyma.09G250200.1 or Glyma.18G242300.1 | -
trans trans Farnesyl diphosphate isopentenyl diphosphate farnesyltranstransferase d0 | Isopentenyldiphosphate + Farnesyldiphosphate -> PPi + H+ + Geranylgeranyl diphosphate | stroma_0 | 2.5.1.29 | (Glyma.08G093400.1 or Glyma.19G144800.1 or Glyma.11G063900.1 or Glyma.02G059000.1 or Glyma.16G141700.1) or (Glyma.15G243100.1 or Glyma.05G100400.1 or Glyma.13G262200.1 or Glyma.17G166000.1) or (Glyma.19G144800.1 or Glyma.11G063900.1 or Glyma.02G059000.1 or Glyma.16G141700.1) | -
dimethyallyl diphosphate:NADP+ oxidoreductase | NADPH + H+ + 1-Hydroxy-2-methyl-2-butenyl 4-diphosphate -> H2O + NADP + DMAPP | stroma_0 | 1.17.1.2 | Glyma.11G120900.1 or Glyma.12G046000.1 | -
1-hydroxy-2-methyl-2-(E)-butenyl 4-diphosphate reductase (dmpp) | NADH + H+ + 1-Hydroxy-2-methyl-2-butenyl 4-diphosphate -> H2O + NAD + DMAPP | stroma_0 | 1.17.1.2 | Glyma.11G120900.1 or Glyma.12G046000.1 | -
isopentenyl diphosphate NAD plus oxidoreductase d0 | NADH + H+ + 1-Hydroxy-2-methyl-2-butenyl 4-diphosphate -> H2O + NAD + Isopentenyldiphosphate | stroma_0 | 1.17.1.2 | Glyma.11G120900.1 or Glyma.12G046000.1 | -

Subsystem: Terpenoid backbone biosynthesis